Populus_trichocarpa_SEED_model (dengxiao01/model_contorl): itaconate biosynthesis I
Organism: Populus trichocarpa
3 reactions.
The model file names no subsystems; reactions are grouped by the subsystem or pathway that their identifiers have in BiGG, VMH, KEGG or MetaCyc, so a group may be only a fragment of its pathway.

1. CisAconEquiv
   cis-Aconitate [stroma_0] <=> cis-Aconitate [cytosol_0]
   Genes: unknown gene

2. CisAconEquiv
   cis-Aconitate [mitochondria_0] <=> cis-Aconitate [cytosol_0]
   Genes: unknown gene

3. CisAconEquiv
   cis-Aconitate [peroxisome_0] <=> cis-Aconitate [cytosol_0]
   Genes: unknown gene